One subsystem of Path2Models BMID000000142257, a genome-scale metabolic model of Alteromonas macleodii AltDE1: 8 reactions and 8 genes.
The model assigns no subsystems; reactions are grouped by the KEGG pathway of their KEGG reaction, so a group may be only a fragment of its pathway. Arrows are two-way because the pipeline did not curate directions.

1. Hydrogen selenide:NADP+ oxidoreductase, EC 1.8.1.2, 1.8.1.9
   2 H(+) + 3 H2O + 3 NADP(+) + hydrogen selenide <=> 5 H(+) + selenous acid + 3 NADPH  (intracellular)
   Genes: amad1_09680

2. L-selenocysteine selenide-lyase (L-alanine-forming), EC 4.4.1.16
   H(+) + L-alanine zwitterion + an oxidized electron acceptor + hydrogen selenide <=> AH2 + L-selenocysteine zwitterion  (intracellular)
   Genes: amad1_13790

3. ATP:selenate adenylyltransferase, EC 2.7.7.4
   2 H(+) + selenic acid + ATP <=> 2 H(+) + diphosphate(3-) + adenosine 5'-phosphoselenate  (intracellular)
   Genes: amad1_06590 or amad1_06605

4. Selenomethionine:tRNAMet ligase (AMP-forming), EC 6.1.1.10
   diphosphate(3-) + AMP + Sem-tRNA(Met) <=> L-selenomethionine + ATP + tRNA(Met)  (intracellular)
   Genes: amad1_12500

5. 5-methyltetrahydropteroyltri-L-glutamate:L-selenohomocysteine Se-methyltransferase, EC 2.1.1.13, 2.1.1.14
   5 H(+) + L-selenomethionine + tetrahydropteroyltri-L-glutamate(4-) <=> 5 H(+) + selenohomocysteine + 5-methyltetrahydropteroyltri-L-glutamate(4-)  (intracellular)
   Genes: amad1_05420 or amad1_11885

6. Selenocystathionine L-homocysteine-lyase (deaminating), EC 4.4.1.8
   2 H(+) + NH4(+) + pyruvate + selenohomocysteine <=> 2 H(+) + L-selenocystathionine + H2O  (intracellular)
   Genes: amad1_15895

7. Se-methyl-L-selenocysteine methaneselenol-lyase (deaminating; pyruvate-forming), EC 4.4.1.16
   H2O + Se-methyl-L-selenocysteine zwitterion <=> NH4(+) + pyruvate + methylselenol  (intracellular)
   Genes: amad1_13790

8. methaneselenol:NADP+ oxidoreductase, EC 1.8.1.9
   2 H2O + 2 NADP(+) + methylselenol <=> 2 H(+) + Methylselenic acid + 2 NADPH  (intracellular)
   Genes: amad1_09680

Subsystem: Selenocompound metabolism